Organism: Saccharomyces cerevisiae
Category: Metabolic

Steps
1. Hydrogen Ion + Glycerone phosphate + NADPH => NADP + Glycerol 3-phosphate
2. (2E)-Hexadecenoyl-CoA + Glycerol 3-phosphate => Coenzyme A + 1-palmitoylglycerol 3-phosphate; enzyme: Glycerol-3-phosphate O-acyltransferase (GPT2, SCT1)
3. Palmityl-CoA + 1-palmitoylglycerol 3-phosphate => Coenzyme A + PA(12:0/18:1(9Z)); enzyme: oleoyl-CoA: lysophosphatidate acyltransferase (LOA1, ALE1, TGL4, SLC1, TGL5)
4. Transport: PA(12:0/18:1(9Z)) [Endoplasmic Reticulum] => PA(12:0/18:1(9Z)) [Mitochondrial Outer Membrane]; transporter: ERMES COMPLEX (MMM1, MDM12, MDM10, MDM34)
5. Transport: PA(12:0/18:1(9Z)) [Mitochondrial Outer Membrane] => PA(12:0/18:1(9Z)) [Inner Membrane]; transporter: Ups1/Mdm35p heterodimer (UPS1, MDM35)
6. PA(12:0/18:1(9Z)) + Cytidine triphosphate + Hydrogen Ion => CDP-DG(12:0/18:1(9Z)) + Pyrophosphate; enzyme: Phosphatidate cytidylyltransferase (CDS1, TAM41); EC 2.7.7.41
7. CDP-DG(12:0/18:1(9Z)) + Glycerol 3-phosphate => Cytidine monophosphate + Hydrogen Ion + PGP(12:0/18:1(9Z)); enzyme: CDP-diacylglycerol--glycerol-3-phosphate 3-phosphatidyltransferase (PGS1); EC 2.7.8.5
8. Water + PGP(12:0/18:1(9Z)) => Phosphate + PG(12:0/18:1(9Z)); enzyme: Phosphatidylglycerophosphatase GEP4, mitochondrial (GEP4); EC 3.1.3.27
9. CDP-DG(18:1(9Z)/22:1(9Z)) + PG(12:0/18:1(9Z)) => Cytidine monophosphate + Hydrogen Ion + CL(12:0/18:1(9Z)/18:1(9Z)/22:1(9Z)); enzyme: Cardiolipin synthase (CMP-forming) (CRD1); EC 2.7.8.41
10. CL(12:0/18:1(9Z)/18:1(9Z)/22:1(9Z)) => CL(12:0/18:1(9Z)/18:1(9Z)/22:1(9Z)) (the change is not specified)
11. CL(12:0/18:1(9Z)/18:1(9Z)/22:1(9Z)) => 1-MLCL(0:0/16:0/16:0/16:0); enzyme: lipase Cldp1 (CENPK1137D_3078)
12. 1-MLCL(0:0/16:0/16:0/16:0) => 2-MLCL(16:0/16:0/16:0/0:0)
13. 2-MLCL(16:0/16:0/16:0/0:0) => 2-MLCL(16:0/16:0/16:0/0:0) (the change is not specified)
14. 2-MLCL(16:0/16:0/16:0/0:0) => CL(12:0/18:1(9Z)/18:1(9Z)/22:1(9Z)); enzyme: transacylase Taz1p (CENPK1137D_1833)

Proteins
Glycerol-3-phosphate O-acyltransferase 2 (GPT2, P36148); Glycerol-3-phosphate O-acyltransferase 1 (SCT1, P32784); acyl-CoA:lyso-phospholipid acyltransferase (ALE1, Q08548); Probable 1-acyl-sn-glycerol-3-phosphate acyltransferase (SLC1, P33333); Lipase 4 (TGL4, P36165); Lysophosphatidic acid:oleoyl-CoA acyltransferase 1 (LOA1, Q06508); Lipase 5 (TGL5, Q12043); CDP-diacylglycerol--glycerol-3-phosphate 3-phosphatidyltransferase (PGS1, P25578); Phosphatidate cytidylyltransferase, mitochondrial (TAM41, P53230); Phosphatidylglycerophosphatase GEP4, mitochondrial (GEP4, P38812); Protein UPS1, mitochondrial (UPS1, Q05776); Mitochondrial distribution and morphology protein 34 (MDM34, P53083); Phosphatidate cytidylyltransferase (CDS1, P38221); Mitochondrial distribution and morphology protein 35 (MDM35, O60200); Maintenance of mitochondrial morphology protein 1 (MMM1, P41800); Mitochondrial distribution and morphology protein 10 (MDM10, P18409); Mitochondrial distribution and morphology protein 12 (MDM12, Q92328); Cardiolipin synthase (CMP-forming) (CRD1, Q07560); lipase Cldp1 (CENPK1137D_3078, N1P9W4); transacylase Taz1p (CENPK1137D_1833, N1NWI7)

Metabolites
(2E)-Hexadecenoyl-CoA; 1-MLCL(0:0/16:0/16:0/16:0); 1-palmitoylglycerol 3-phosphate; 2-MLCL(16:0/16:0/16:0/0:0); CDP-DG(12:0/18:1(9Z)); CDP-DG(18:1(9Z)/22:1(9Z)); CL(12:0/18:1(9Z)/18:1(9Z)/22:1(9Z)); Coenzyme A; Cytidine monophosphate; Cytidine triphosphate; Glycerol 3-phosphate; Glycerone phosphate; Hydrogen Ion; NADP; NADPH; PA(12:0/18:1(9Z)); PG(12:0/18:1(9Z)); PGP(12:0/18:1(9Z)); Palmityl-CoA; Phosphate; Pyrophosphate; Water

Description
The biosynthesis of cardiolipin (CL) begins in the endoplasmic reticulum. Glycerone phosphate interacts with an NADPH resulting in the release of NADP and glycerol 3-phosphate. Glycerol 3-phosphate reacts with glycerol-3-phosphate O-acyltransferase resulting in the release of 1-acyl-sn-glycerol 3-phosphate (lysophosphatidic acid or LysoPA). The resulting compound reacts with an acyl-CoA via lysophosphatidate acyltransferase, resulting in the release of a phosphatidic acid (PA or 1,2-diacyl-sn-glycerol 3-phosphate). Phosphatidic acid is transported to the mitochondrial outer membrane. Once in, it gets transported into the mitochondrial inner membrane. The phosphatidic acid reacts with cytidine triphosphate through a phosphatidate cytidyltransferase resulting in the release of a CDP-diacylglycerol (CDP-DG). The resulting compound reacts with a glycerol 3-phosphate through a CDP-diacylglycerol-glycerol-3-phosphate 3-phosphatidyltransferase resulting in the release of cytidine monophosphate and phosphatidylglycerophosphate (PGP). PGP reacts with phosphatidylglycerophosphatase GEP4 resulting in the release of phosphatidylglycerol (PG). PG reacts with a CDP-DG through a cardiolipin synthase resulting in the release of CL and cytidine monophosphate. Cardiolipin remodelling begins with the removal of an acyl chain to form 1-monolysocardiolipin (1-MLCL) via the lipase Cld1p. This is followed by the enzyme Taz1p transferring an acyl chain from a phospholipid (e.g. phosphatidylcholine) to reform cardiolipin.

Pathway: Cardiolipin Biosynthesis CL(12:0/18:1(9Z)/18:1(9Z)/22:1(9Z)) (SMP0007157, PW008015)